RNA degradation - Pseudomonas sp. CCOS 191
KEGG pathway psec03018
Organism: Pseudomonas sp. CCOS 191 (Prokaryotes > Bacteria > other Gammaproteobacteria > Pseudomonas)
The steps and any description are KEGG's general ones. This genome's genes are matched to them by orthology.
Class: Genetic Information Processing > Folding, sorting and degradation

Genes
* rppH (CCOS191_0271): RNA pyrophosphohydrolase [K08311; EC 3.6.1.-]
* CCOS191_3774: ribonuclease E [K08300; EC 3.1.26.12]
* rhlB (CCOS191_4434): ATP-dependent RNA helicase RhlB [K03732; EC 5.6.2.7]
* eno (CCOS191_1136): Enolase [K01689; EC 4.2.1.11]
* pnp (CCOS191_0695): Polyribonucleotide nucleotidyltransferase [K00962; EC 2.7.7.8]
* CCOS191_0510: DEAD/DEAH box helicase [K11927; EC 5.6.2.7]
* rhlE (CCOS191_4717): ATP-dependent RNA helicase RhlE [K11927; EC 5.6.2.7]
* rnr (CCOS191_0603): Ribonuclease R [K12573; EC 3.1.13.1]
* deaD (CCOS191_3802): ATP-dependent RNA helicase DeaD [K05592; EC 5.6.2.7]
* recQ (CCOS191_1394): ATP-dependent DNA helicase RecQ [K03654; EC 5.6.2.4]
* rho (CCOS191_5113): Transcription termination factor Rho [K03628]
* dnaK (CCOS191_0676): Chaperone protein DnaK [K04043]
* groL (CCOS191_4367): 60 kDa chaperonin [K04077; EC 5.6.1.7]
* hfq (CCOS191_0593): Protein hfq [K03666]
* ppk (CCOS191_5116): Polyphosphate kinase [K00937; EC 2.7.4.1]
* CCOS191_2468: polyphosphate kinase [K22468; EC 2.7.4.34]
* CCOS191_0315: polyphosphate kinase [K22468; EC 2.7.4.34]
* pcnB (CCOS191_0709): Poly(A) polymerase I [K00970; EC 2.7.7.19]
